Purine conversions in Staphylococcus aureus subsp. aureus MRSA252
Subsystem of Staphylococcus aureus subsp. aureus MRSA252 SEED model (ModelSEED/ProjectNotebooks), a genome-scale metabolic model of Staphylococcus aureus subsp. aureus MRSA252. It holds 30 reactions and 18 genes.

1. Deoxyinosine:orthophosphate ribosyltransferase (rxn01985), EC 2.4.2.1
   Phosphate + H+ + Deoxyinosine ⇌ HYXN + deoxyribose-1-phosphate  (cytosol)
   Genes: (peg.126) or (peg.2103)

2. Inosine ribohydrolase (rxn01299), EC 3.2.2.1
   H2O + Inosine ⇌ D-Ribose + HYXN  (cytosol)
   Genes: peg.224

3. Adenosine ribohydrolase (rxn00927), EC 3.2.2.1
   H2O + Adenosine ⇌ D-Ribose + Adenine  (cytosol)
   Genes: peg.224

4. Guanosine ribohydrolase (rxn01226), EC 3.2.2.1
   H2O + Guanosine ⇌ D-Ribose + Guanine  (cytosol)
   Genes: peg.224

5. Xanthosine ribohydrolase (rxn01545), EC 3.2.2.1
   H2O + Xanthosine ⇌ D-Ribose + XAN  (cytosol)
   Genes: peg.224

6. Xanthosine:orthophosphate ribosyltransferase (rxn01649), EC 2.4.2.1
   Phosphate + H+ + Xanthosine ⇌ XAN + Ribose 1-phosphate  (cytosol)
   Genes: (peg.126) or (peg.2103)

7. XMP:pyrophosphate phosphoribosyltransferase (rxn01544), EC 2.4.2.8
   PRPP + XAN → PPi + XMP  (cytosol)
   Genes: peg.386

8. Xanthosine-5'-phosphate:L-glutamine amido-ligase (AMP-forming) (rxn00917), EC 6.3.5.2
   H2O + ATP + L-Glutamine + XMP → PPi + AMP + L-Glutamate + H+ + GMP  (cytosol)
   Genes: peg.389

9. NADH:guanosine-5'-phosphate oxidoreductase(deaminating) (rxn00837), EC 1.7.1.7
   NADPH + 2 H+ + GMP → NADP + NH3 + IMP  (cytosol)
   Genes: peg.1271

10. IMP:NAD+ oxidoreductase (rxn00834), EC 1.1.1.205
   H2O + NAD + IMP ⇌ NADH + H+ + XMP  (cytosol)
   Genes: peg.388

11. Xanthosine 5'-phosphate phosphohydrolase (rxn01961), EC 3.1.3.5
   H2O + XMP → Phosphate + H+ + Xanthosine  (cytosol)
   Genes: (peg.2701) or (peg.827)

12. IMP:L-aspartate ligase (GDP-forming) (rxn00838), EC 6.3.4.4
   GTP + L-Aspartate + IMP → Phosphate + GDP + 2 H+ + Adenylosuccinate  (cytosol)
   Genes: peg.17

13. N6-(1,2-Dicarboxyethyl)AMP AMP-lyase (rxn00800), EC 4.3.2.2
   Adenylosuccinate ⇌ AMP + Fumarate  (cytosol)
   Genes: peg.1890

14. Inosine 5'-monophosphate phosphohydrolase (rxn00831), EC 3.1.3.5
   H2O + IMP → Phosphate + H+ + Inosine  (cytosol)
   Genes: (peg.2701) or (peg.827)

15. inosine:orthophosphate ribosyltransferase (rxn01358), EC 2.4.2.1
   Phosphate + H+ + Inosine ⇌ HYXN + Ribose 1-phosphate  (cytosol)
   Genes: (peg.126) or (peg.2103)

16. IMP:pyrophosphate phosphoribosyltransferase (rxn00836), EC 2.4.2.8
   PRPP + HYXN → PPi + IMP  (cytosol)
   Genes: peg.484

17. Adenosine:orthophosphate ribosyltransferase (rxn01138), EC 2.4.2.1
   Phosphate + H+ + Adenosine ⇌ Adenine + Ribose 1-phosphate  (cytosol)
   Genes: (peg.126) or (peg.2103)

18. AMP:pyrophosphate phosphoribosyltransferase (rxn00139), EC 2.4.2.7
   PRPP + Adenine → PPi + AMP  (cytosol)
   Genes: peg.1621

19. guanosine:orthophosphate ribosyltransferase (rxn01548), EC 2.4.2.1
   Phosphate + H+ + Guanosine ⇌ Guanine + Ribose 1-phosphate  (cytosol)
   Genes: (peg.126) or (peg.2103)

20. GMP:pyrophosphate phosphoribosyltransferase (rxn00915), EC 2.4.2.7
   PRPP + Guanine → PPi + GMP  (cytosol)
   Genes: peg.484

21. Guanosine 5'-monophosphate phosphohydrolase (rxn00913), EC 3.1.3.5
   H2O + GMP → Phosphate + H+ + Guanosine  (cytosol)
   Genes: (peg.2701) or (peg.827)

22. ATP:AMP phosphotransferase (rxn00097), EC 2.7.4.3
   ATP + AMP ⇌ 2 ADP  (cytosol)
   Genes: peg.2186

23. dGTP triphosphohydrolase (rxn01352), EC 3.1.5.1
   H2O + dGTP ⇌ H+ + Deoxyguanosine + Triphosphate  (cytosol)
   Genes: peg.580

24. ATP:deoxyguanosine 5'-phosphotransferase (rxn01444), EC 2.7.1.113
   ATP + Deoxyguanosine ⇌ ADP + dGMP  (cytosol)
   Genes: peg.533 and peg.534

25. 2'-Deoxyguanosine 5'-monophosphate phosphohydrolase (rxn01445), EC 3.1.3.5
   H2O + dGMP → Phosphate + H+ + Deoxyguanosine  (cytosol)
   Genes: (peg.2701) or (peg.827)

26. Adenosine 5'-monophosphate phosphohydrolase (rxn00132), EC 3.1.3.5
   H2O + AMP → Phosphate + H+ + Adenosine  (cytosol)
   Genes: (peg.2701) or (peg.827)

27. ATP:nucleoside-diphosphate phosphatransferase (rxn00237), EC 2.7.4.6
   ATP + GDP ⇌ ADP + GTP  (cytosol)
   Genes: peg.1398

28. ATP:deoxyadenosine 5'-phosphotransferase (rxn01508), EC 2.7.1.76
   ATP + Deoxyadenosine ⇌ ADP + dAMP  (cytosol)
   Genes: peg.533 and peg.534

29. ATP:AMP phosphotransferase (rxn01127), EC 2.7.4.3
   ATP + dAMP ⇌ ADP + dADP  (cytosol)
   Genes: peg.2186

30. 2'-Deoxyadenosine 5'-monophosphate phosphohydrolase (rxn01507), EC 3.1.3.5
   H2O + dAMP → Phosphate + H+ + Deoxyadenosine  (cytosol)
   Genes: (peg.2701) or (peg.827)